A KEGG organism pathway
Organism: Alkalihalobacillus sp. AL-G (Prokaryotes > Bacteria > Bacilli > Alkalihalobacillus)
The steps and any description are KEGG's general ones. This genome's genes are matched to them by orthology.
Only part of this genome's gene assignments is listed here.

## Reaction sequence 1
1) D-Fructose 6-phosphate + D-Glyceraldehyde 3-phosphate <=> D-Erythrose 4-phosphate + D-Xylulose 5-phosphate (R01067, EC 2.2.1.1). Catalysed by transketolase: tkt (MOJ78_10375).
2) D-Erythrose 4-phosphate + D-Fructose 6-phosphate <=> Sedoheptulose 7-phosphate + D-Glyceraldehyde 3-phosphate. Sedoheptulose 7-phosphate + D-Glyceraldehyde 3-phosphate <=> D-Erythrose 4-phosphate + D-Fructose 6-phosphate (R08575, EC 2.2.1.2). Catalysed by transaldolase: fsa (MOJ78_19690).
3) Sedoheptulose 7-phosphate + D-Glyceraldehyde 3-phosphate <=> D-Ribose 5-phosphate + D-Xylulose 5-phosphate (R01641, EC 2.2.1.1). Catalysed by transketolase: tkt.
4) D-Xylulose 5-phosphate <=> D-Ribulose 5-phosphate. D-Ribulose 5-phosphate <=> D-Xylulose 5-phosphate (R01529, EC 5.1.3.1). Catalysed by ribulose-phosphate 3-epimerase: rpe (MOJ78_09590).
5) D-Ribulose 5-phosphate <=> D-Ribose 5-phosphate. D-Ribose 5-phosphate <=> D-Ribulose 5-phosphate (R01056, EC 5.3.1.6). Catalysed by ribose 5-phosphate isomerase A: rpiA (MOJ78_20430).

## Reaction sequence 2
1) D-Ribulose 5-phosphate + Formaldehyde <=> D-arabino-Hex-3-ulose 6-phosphate (R05338, EC 4.1.2.43). Catalysed by 3-hexulose-6-phosphate synthase: MOJ78_20470.
2) D-arabino-Hex-3-ulose 6-phosphate <=> D-Fructose 6-phosphate (R05339, EC 5.3.1.27). Catalysed by 6-phospho-3-hexuloisomerase: hxlB (MOJ78_20465).
3) D-Fructose 6-phosphate => D-Fructose 1,6-bisphosphate. ATP + D-Fructose 6-phosphate <=> ADP + D-Fructose 1,6-bisphosphate (R00756, EC 2.7.1.11). Catalysed by 6-phosphofructokinase 1: pfkA (MOJ78_15195).
4) D-Fructose 1,6-bisphosphate <=> D-Glyceraldehyde 3-phosphate. D-Fructose 1,6-bisphosphate <=> Glycerone phosphate + D-Glyceraldehyde 3-phosphate (R01068, EC 4.1.2.13). Catalysed by fructose-bisphosphate aldolase, class II: fba (MOJ78_19695).

## Reaction sequence 3 (genes listed for only part of it)
1) beta-D-Glucose 6-phosphate => D-Glucono-1,5-lactone 6-phosphate. Reaction R02736 or R10907.
2) D-Glucono-1,5-lactone 6-phosphate => 6-Phospho-D-gluconate. Reaction R02035.
3) 6-Phospho-D-gluconate => D-Ribulose 5-phosphate. 6-Phospho-D-gluconate + NADP+ <=> D-Ribulose 5-phosphate + CO2 + NADPH + H+ (R01528, EC 1.1.1.44). Catalysed by 6-phosphogluconate dehydrogenase: gnd (MOJ78_04230). Alternatively: 6-Phospho-D-gluconate + NAD+ <=> D-Ribulose 5-phosphate + CO2 + NADH + H+ (R10221, EC 1.1.1.343). Catalysed by 6-phosphogluconate dehydrogenase: gnd.
4) D-Ribulose 5-phosphate <=> D-Xylulose 5-phosphate. Reaction R01529 (rpe), as in step 4 of reaction sequence 1.
5) From the product of step 3: D-Ribulose 5-phosphate <=> D-Ribose 5-phosphate. Reaction R01056 (rpiA), as in step 5 of reaction sequence 1.
6) D-Ribose 5-phosphate + D-Xylulose 5-phosphate <=> Sedoheptulose 7-phosphate + D-Glyceraldehyde 3-phosphate. Reaction R01641 (tkt), as in step 3 of reaction sequence 1.
7) Sedoheptulose 7-phosphate + D-Glyceraldehyde 3-phosphate <=> D-Erythrose 4-phosphate + D-Fructose 6-phosphate. Reaction R08575 (fsa), as in step 2 of reaction sequence 1.
8) D-Erythrose 4-phosphate + D-Xylulose 5-phosphate <=> D-Fructose 6-phosphate + D-Glyceraldehyde 3-phosphate. Reaction R01067 (tkt), as in step 1 of reaction sequence 1.
9) D-Fructose 6-phosphate <=> alpha-D-Glucose 6-phosphate. alpha-D-Glucose 6-phosphate <=> D-Fructose 6-phosphate (R13199, EC 5.3.1.9). Catalysed by glucose-6-phosphate isomerase: MOJ78_16835.
10) alpha-D-Glucose 6-phosphate <=> beta-D-Glucose 6-phosphate (R02739, EC 5.3.1.9). Catalysed by glucose-6-phosphate isomerase: MOJ78_16835.

## Further reactions
- D-Fructose 1,6-bisphosphate => D-Fructose 6-phosphate. D-Fructose 1,6-bisphosphate + H2O <=> D-Fructose 6-phosphate + Orthophosphate (R00762, EC 3.1.3.11). Catalysed by fructose-1,6-bisphosphatase II: glpX (MOJ78_17015), glpX (MOJ78_19680).
- alpha-D-Glucose 6-phosphate <=> beta-D-Fructose 6-phosphate (R02740, EC 5.3.1.9). Catalysed by glucose-6-phosphate isomerase: MOJ78_16835.
- D-Gluconic acid => 6-Phospho-D-gluconate. ATP + D-Gluconic acid <=> ADP + 6-Phospho-D-gluconate (R01737, EC 2.7.1.12). Catalysed by gluconokinase: gntK (MOJ78_04270).
- D-Ribose <=> D-Ribose 5-phosphate. ATP + D-Ribose <=> ADP + D-Ribose 5-phosphate (R01051, EC 2.7.1.15). Catalysed by ribokinase: rbsK (MOJ78_02680).
- alpha-D-Ribose 1-phosphate <=> D-Ribose 5-phosphate (R01057, EC 5.4.2.2, 5.4.2.7). Catalysed by phosphoglucomutase: MOJ78_03750; phosphopentomutase: deoB (MOJ78_12725).
- 2-Deoxy-D-ribose 1-phosphate <=> 2-Deoxy-D-ribose 5-phosphate (R02749, EC 5.4.2.7). Catalysed by phosphopentomutase: deoB.
- 2-Deoxy-D-ribose 5-phosphate <=> D-Glyceraldehyde 3-phosphate. 2-Deoxy-D-ribose 5-phosphate <=> D-Glyceraldehyde 3-phosphate + Acetaldehyde (R01066, EC 4.1.2.4). Catalysed by deoxyribose-phosphate aldolase: deoC (MOJ78_13995).
- Deoxyribose <=> 2-Deoxy-D-ribose 5-phosphate. 2-Deoxy-D-ribose 5-phosphate + ADP <=> Deoxyribose + ATP (R02750, EC 2.7.1.15). Catalysed by ribokinase: rbsK.

The pathway described above: Pentose phosphate pathway - Alkalihalobacillus sp. AL-G
KEGG pathway alkg00030
Class: Metabolism > Carbohydrate metabolism

## Modules complete in this genome
- Formaldehyde assimilation, ribulose monophosphate pathway (M00345)
- Pentose phosphate pathway, non-oxidative phase, fructose-6P => ribose-5P (M00007)
- Pentose phosphate pathway, archaea, fructose-6P => ribose-5P (M00580)
